The Consensus Genome-Scale Metabolic Model of Yeast (hongzhonglu/digital_cell_course): Transport [c, er]
Organism: Saccharomyces cerevisiae S288C
27 reactions and 3 genes.

reaction | equation | compartment | EC | gene rule | PMID
1D-myo-inositol 1-phosphate transport | 1D-myo-inositol 1-phosphate [endoplasmic reticulum] ⇌ 1D-myo-inositol 1-phosphate [cytoplasm] | several | - | - | -
ADP transport | ADP [cytoplasm] ⇌ ADP [endoplasmic reticulum] | several | - | - | -
ATP transport | ATP [cytoplasm] ⇌ ATP [endoplasmic reticulum] | several | - | - | -
CO2 transport | CO2 [cytoplasm] ⇌ CO2 [endoplasmic reticulum] | several | - | - | -
coenzyme A transport | CoA [cytoplasm] ⇌ CoA [endoplasmic reticulum] | several | - | - | -
dolichol phosphate transport | dolichyl phosphate [cytoplasm] ⇌ dolichyl phosphate [endoplasmic reticulum] | several | - | - | -
ergosta-5,6,22,24,(28)-tetraen-3beta-ol transport | ergosta-5,7,22,24(28)-tetraen-3beta-ol [cytoplasm] ⇌ ergosta-5,7,22,24(28)-tetraen-3beta-ol [endoplasmic reticulum] | several | - | - | -
ergosterol transport | ergosterol [endoplasmic reticulum] ⇌ ergosterol [cytoplasm] | several | - | - | -
H+ diffusion | H+ [cytoplasm] ⇌ H+ [endoplasmic reticulum] | several | - | - | -
hexacosanoyl-CoA transport | hexacosanoyl-CoA [cytoplasm] ⇌ hexacosanoyl-CoA [endoplasmic reticulum] | several | - | - | -
mannan transport | mannan [cytoplasm] ⇌ mannan [endoplasmic reticulum] | several | - | - | -
NADP(+) transport | NADP(+) [cytoplasm] ⇌ NADP(+) [endoplasmic reticulum] | several | - | - | -
NADPH transport | NADPH [cytoplasm] ⇌ NADPH [endoplasmic reticulum] | several | - | - | -
O2 transport | oxygen [cytoplasm] ⇌ oxygen [endoplasmic reticulum] | several | - | - | -
palmitoyl-CoA transport | palmitoyl-CoA [cytoplasm] ⇌ palmitoyl-CoA [endoplasmic reticulum] | several | - | - | -
squalene transport | squalene [cytoplasm] ⇌ squalene [endoplasmic reticulum] | several | - | - | -
squalene-2,3-epoxide transport | (S)-2,3-epoxysqualene [endoplasmic reticulum] ⇌ (S)-2,3-epoxysqualene [cytoplasm] | several | - | - | -
tetracosanoyl-CoA transport | tetracosanoyl-CoA [cytoplasm] ⇌ tetracosanoyl-CoA [endoplasmic reticulum] | several | - | - | -
water diffusion | H2O [cytoplasm] ⇌ H2O [endoplasmic reticulum] | several | - | AQY2 [YLL052C] or AQY1 [YPR192W] | -
long-chain base transport | long-chain base backbone [endoplasmic reticulum] → long-chain base backbone [cytoplasm] | several | - | - | -
long-chain base phosphate transport | long-chain base phosphate backbone [endoplasmic reticulum] → long-chain base phosphate backbone [cytoplasm] | several | - | - | -
Manganese-transporting ATPase 1 (EC 3.6.3.-) | ATP [cytoplasm] + H2O [cytoplasm] + Mn(2+) [cytoplasm] ⇌ ADP [cytoplasm] + H+ [cytoplasm] + phosphate [cytoplasm] + Mn(2+) [endoplasmic reticulum] | several | 3.6.3.- | SPF1 [YEL031W] | -
acetate transport | acetate [cytoplasm] ⇌ acetate [endoplasmic reticulum] | several | - | - | -
O-phosphoethanolamine transport | H+ [cytoplasm] + O-phosphoethanolamine [cytoplasm] ⇌ H+ [endoplasmic reticulum] + O-phosphoethanolamine [endoplasmic reticulum] | several | - | - | -
UMP transport | UMP [cytoplasm] ⇌ UMP [endoplasmic reticulum] | several | - | - | -
glutathione transport | glutathione [cytoplasm] ⇌ glutathione [endoplasmic reticulum] | several | - | - | -
UDP-D-glucose transport | UDP-D-glucose [cytoplasm] ⇌ UDP-D-glucose [endoplasmic reticulum] | several | - | - | -

Genes: AQY2, AQY1, SPF1